# Vancomycin resistance - Enterobacter kobei DSM 13645
KEGG pathway ekb01502
Organism: Enterobacter kobei DSM 13645 (Prokaryotes > Bacteria > Enterobacteria > Enterobacter)
Genes are placed on KEGG's reference pathway by orthology. The organism may not use every step.
Only part of this genome's gene assignments is listed here.
Class: Human Diseases > Drug resistance: antimicrobial

Vancomycin (VCM) is a glycopeptide antibiotic agent that inhibits the synthesis of peptidolgycan in the production of bacterial cell walls. It is active in most Gram-positive bacteria and acts by binding to the D-Ala-D-Ala C-terminus of pentapeptide, thus blocking the addition of subunits to the peptidoglycan backbone. The resistance to VCM was first described among enterococci in the late 1980s in Europe. Subsequently, vancomycin-resistant enteococci (VRE) have been observed in many countries. The genes encoding resistance are carried on plasmids that can tranfer themselves from cell to cell and on tranponsons that can jump from plamids to the chromosome. Up to now, at least six resistance operon types are characterized, namely VanA, VanB, VanC, VanD, VanE and VanG. The VanA and VanB operons are detected on plasmids or in the chromosome, whereas the rest are found in the chromosome. In addition, Streptomyces, which is non-pathogenic, non-glycopeptide-producing actinomycete, also shows high-level resistance to VCM. In Streptomyces, novel genes (vanK and vanJ) are characterized with no counterparts found in the resistance clusters of pathogenic bacteria. The expression of vancomycin resistance pathway is induced by the VanS-VanR two component system, and D-Ala-D-Lac or D-Ala-D-Ser dipsipeptides are formed in place of D-Ala-D-Ala dipeptide. Thus, VCM cannot bind to pentadepsipeptide[D-Lac] or pentadepsipeptide[D-Ser]. The D-Ala-D-Lac variation shows high levels of resistance to VCM, especially in VanA type, wheras the D-Ala-D-Ser variation shows low levels of resistance. The modified pepidoglycan can interact with cross-linking enzymes (PBPs), thus cell wall is successfully formed.

Genes:
BFV64_03365: phospho-N-acetylmuramoyl-pentapeptide-transferase [K01000; EC 2.7.8.13]
BFV64_01430: alanine racemase [K01775; EC 5.1.1.1]
BFV64_13390: alanine racemase [K01775; EC 5.1.1.1]
ddl (BFV64_03390): D-alanine--D-alanine ligase [K01921; EC 6.3.2.4]
BFV64_04660: D-alanine--D-alanine ligase A [K01921; EC 6.3.2.4]
BFV64_03360: UDP-N-acetylmuramoyl-tripeptide--D-alanyl-D-alanine ligase [K01929; EC 6.3.2.10]
BFV64_03380: undecaprenyldiphospho-muramoylpentapeptide beta-N-acetylglucosaminyltransferase [K02563; EC 2.4.1.227]
BFV64_11685: D-alanyl-D-alanine dipeptidase [K08641; EC 3.4.13.22]

Related pathways:
Peptidoglycan biosynthesis
